One subsystem of 16bestgem Phaeodactylum tricornutum, a genome-scale metabolic model of Phaeodactylum tricornutum: 3 reactions and 6 genes.

1. L-Aspartate-4-semialdehyde:NADP+ oxidoreductase (phosphorylating)
   L-aspartate 4-semialdehyde + phosphate + NADP+ <-> L-aspartyl-4-phosphate + NADPH + H+  (cytosol)
   Genes: PHATRDRAFT_10757

2. ATP:L-aspartate 4-phosphotransferase
   L-aspartate + ATP -> L-aspartyl-4-phosphate + ADP  (cytosol)
   Genes: (PHATRDRAFT_45698) or (PHATRDRAFT_22113) or (PHATRDRAFT_47956) or (PHATRDRAFT_26813 and PHATRDRAFT_48694)

3. L-Homoserine:NAD+ oxidoreductase
   L-aspartate 4-semialdehyde + NAD(P)H + H+ -> L-homoserine + NAD(P)+  (cytosol)
   Genes: (PHATRDRAFT_26813 and PHATRDRAFT_48694) or (PHATRDRAFT_22113) or (PHATRDRAFT_26813) or (PHATRDRAFT_48694)

Genes: PHATRDRAFT_10757, PHATRDRAFT_45698, PHATRDRAFT_22113, PHATRDRAFT_47956, PHATRDRAFT_26813, PHATRDRAFT_48694

Subsystem: L-homoserine biosynthesis